The Consensus Genome-Scale Metabolic Model of Yeast (vttresearch/Comp2GPR): Cellular response to anaerobic conditions
Organism: Saccharomyces cerevisiae S288C
3 reactions and 2 genes.

1. soluble fumarate reductase (r_0455), EC 1.3.1.6
   FADH2 + fumarate <-> FAD + H+ + succinate  (cytoplasm)
   Genes: FRD1
   Evidence: PMID 22672422
   Note: model.S(601,351) curated (PR #222)

2. fumarate reductase (FMN) (r_1000), EC 1.3.1.6
   FMNH2 + fumarate <-> FMN + H+ + succinate  (cytoplasm)
   Genes: FRD1
   Evidence: PMID 22672422, 12393208
   Note: MetaNetX ID curated (PR #220) | alternative MetaNetX ID MNXR99636 (PR #220) | model.S(601,767) curated (PR #222)

3. succinate:NAD+ oxidoreductase (r_4264), EC 1.3.1.6
   fumarate + H+ + NADH -> NAD + succinate  (mitochondrion)
   Genes: OSM1
   Note: added after new annotation (PR #142) | rxnDirection curated (PR #227)